Stilbenoid, diarylheptanoid and gingerol biosynthesis in Kangiella koreensis (strain DSM 16069 / KCTC 12182 / SW-125)
Subsystem of Path2Models BMID000000140461, a genome-scale metabolic model of Kangiella koreensis (strain DSM 16069 / KCTC 12182 / SW-125). It holds 1 reaction and 2 genes.
The model assigns no subsystems; reactions are grouped by the KEGG pathway of their KEGG reaction, so a group may be only a fragment of its pathway. Arrows are two-way because the pipeline did not curate directions.

1. S-Adenosyl-L-methionine:caffeoyl-CoA 3-O-methyltransferase (MNXR7659_i), EC 2.1.1.104
   H(+) + S-adenosyl-L-homocysteine + feruloyl-CoA ⇌ S-adenosyl-L-methionine + caffeoyl-CoA  (intracellular)
   Genes: Kkor_1027 or MetaCyc_GHCO_1048_MONOMER

Genes: Kkor_1027, MetaCyc_GHCO_1048_MONOMER